BO (cumbof/muODE): PWY3O-1743
Organism: an organism or community that the file does not name
3 reactions and 1 gene.

1. ATP:D-mannose 6-phosphotransferase (rxn00975_c0), EC 2.7.1.1, 2.7.1.2
   ATP + D-Mannose -> H+ + ADP + D-mannose-6-phosphate  (cytosol)
   Genes: CP012938_1_2598

2. D-mannose-6-phosphate aldose-ketose-isomerase (rxn00559_c0), EC 5.3.1.8
   D-mannose-6-phosphate <-> D-fructose-6-phosphate  (cytosol)

3. D-mannose-6-phosphate aldose-ketose-isomerase (rxn15270_c0), EC 5.3.1.8
   D-mannose-6-phosphate <-> 6-O-phosphonato-beta-D-fructofuranose  (cytosol)